162156.0 (lanl/friendlyNets): Lysine biosynthesis
Organism: uncultured Bacteroides sp.
14 reactions and 9 genes.
The model file names no subsystems; reactions are grouped by the subsystem or pathway that their identifiers have in BiGG, VMH, KEGG or MetaCyc, so a group may be only a fragment of its pathway.

- Pyruvate + L-Aspartate4-semialdehyde <-> (2S,4S)-4-Hydroxy-2,3,4,5-tetrahydrodipicolinate + H2O + H+ in the cytosol. L-aspartate-4-semialdehyde hydro-lyase [adding pyruvate and cyclizing; (2S,4S)-4-hydroxy-2,3,4,5-tetrahydrodipicolinate-forming] (EC 4.3.3.7), encoded by SCJ87142.1.
- H2O + NADP + tetrahydrodipicolinate <-> NADPH + H+ + (2S,4S)-4-Hydroxy-2,3,4,5-tetrahydrodipicolinate in the cytosol. 2,3,4,5-tetrahydrodipicolinate:NADP+ 4-oxidoreductase, encoded by SCI17805.1.
- H2O + NAD + tetrahydrodipicolinate <-> NADH + H+ + (2S,4S)-4-Hydroxy-2,3,4,5-tetrahydrodipicolinate in the cytosol. 2,3,4,5-tetrahydrodipicolinate:NAD+ 4-oxidoreductase (EC 1.17.1.8), encoded by SCI17805.1.
- LL-2,6-Diaminopimelate <-> meso-2,6-Diaminopimelate in the cytosol. LL-2,6-Diaminoheptanedioate 2-epimerase (EC 5.1.1.7), encoded by SCK02675.1.
- UDP-N-acetylmuramoyl-L-alanyl-D-glutamate + ATP + meso-2,6-Diaminopimelate -> ADP + Phosphate + H+ + UDP-N-acetylmuramoyl-L-alanyl-D-gamma-glutamyl-meso-2-6-diaminopimelate in the cytosol. UDP-N-acetylmuramoyl-L-alanyl-D-glutamate:(L)-meso-2,6-diaminoheptanedioate gamma-ligase (ADP-forming) (EC 6.3.2.13), encoded by SCI48737.1.
- ATP + Ala-Ala + UDP-N-acetylmuramoyl-L-alanyl-D-gamma-glutamyl-meso-2-6-diaminopimelate -> ADP + Phosphate + H+ + UDP-N-acetylmuramoyl-L-alanyl-D-glutamyl-6-carboxy-L-lysyl-D-alanyl- D-alanine in the cytosol. UDP-N-acetylmuramoyl-L-alanyl-D-glutamyl-meso-2,6-diaminoheptanedioate:D-alanyl-D-alanine ligase(ADP-forming) (EC 6.3.2.10, 6.3.2.15), encoded by SCI44418.1 or SCJ44665.1.
- H2O + NADP + meso-2,6-Diaminopimelate <-> L-2-Amino-6-oxopimelate + NADPH + NH3 + H+ in the cytosol. meso-2,6-diaminoheptanedioate:NADP+ oxidoreductase (deaminating) (EC 1.4.1.16), encoded by SCI79464.1.
- L-2-Amino-6-oxopimelate -> H2O + H+ + tetrahydrodipicolinate in the cytosol. rxn03012 (EC 3.5.99.-), no gene assigned.
- NADP + tetrahydrodipicolinate <-> NADPH + H+ + Dihydrodipicolinate in the cytosol. 2,3,4,5-Tetrahydrodipicolinate:NADP+ oxidoreductase (EC 1.3.1.26), encoded by SCI17805.1.
- H2O + Acetyl-CoA + tetrahydrodipicolinate -> CoA + L-2-Acetamido-6-oxopimelate in the cytosol. Acetyl-CoA:L-2,3,4,5-tetrahydrodipicolinate N2-acetyltransferase (EC 2.3.1.89), no gene assigned.
- L-2-Acetamido-6-oxopimelate + L-Glutamate -> N-acetyl-LL-2,6-diaminopimelate + 2-Oxoglutarate in the cytosol. Acetyl-L,L-diaminopimelate aminotransferase (EC 2.6.1.-), no gene assigned.
- 2-Oxoglutarate + LL-2,6-Diaminopimelate -> tetrahydrodipicolinate + H2O + L-Glutamate + H+ in the cytosol. LL-2,6-diaminoheptanedioate:2-oxoglutarate aminotransferase (EC 2.6.1.83), encoded by SCK02673.1.
- H2O + N-acetyl-LL-2,6-diaminopimelate -> Acetate + LL-2,6-Diaminopimelate in the cytosol. N6-Acetyl-LL-2,6-diaminoheptanedioate amidohydrolase (EC 3.5.1.47), no gene assigned.
- H+ + meso-2,6-Diaminopimelate -> CO2 + L-Lysine in the cytosol. meso-2,6-diaminoheptanedioate carboxy-lyase (L-lysine-forming) (EC 4.1.1.20), encoded by SCJ68936.1.

Genes: SCK02675.1, SCI48737.1, SCI79464.1, SCJ68936.1, SCK02673.1, SCI44418.1, SCJ44665.1, SCI17805.1, SCJ87142.1